Glutathione metabolism in Campylobacter coli 86119
Subsystem of AGORA2 Campylobacter coli 86119, a genome-scale metabolic model of Campylobacter coli 86119, version 2.01. It holds 7 reactions and 5 genes.

- L-gamma-Glutamyl-L-amino acid <-> 5-oxoprolinate + L-2-Amino acid in the cytosol. (5-L-Glutamyl)-L-amino-acid 5-glutamyltransferase (cyclizing), encoded by FOC43_RS02485.
- L-cysteinylglycine + H2O -> L-cysteine + Glycine in the cytosol. Alanyl Aminopeptidase (Cys-Gly) (EC 3.4.11.1, 3.4.11.2, 3.4.11.23, 3.4.13.-, 3.4.13.18), encoded by CCO16_RS05080 or CCO16_RS03825 or CCO16_RS03895.
- ATP + L-cysteine + L-glutamate -> ADP + gamma-L-Glutamyl-L-cysteine + H+ + phosphate in the cytosol. Gamma-Glutamylcysteine Synthetase (EC 6.3.2.2), no gene assigned.
- ATP + gamma-L-Glutamyl-L-cysteine + Glycine -> ADP + Reduced glutathione + H+ + phosphate in the cytosol. Glutathione Synthetase (EC 6.3.2.3), no gene assigned.
- gamma-L-Glutamyl-L-cysteine -> 5-oxoprolinate + L-cysteine in the cytosol. (5-L-Glutamyl)-L-Amino-Acid 5-Glutamyltransferase (Cyclizing) (EC 2.3.2.4), encoded by FOC43_RS02485.
- L-cysteinylglycine + L-glutamate -> Reduced glutathione + H2O in the cytosol. Gamma-glutamyltransferase (EC 2.3.2.2), no gene assigned.
- N1,N8-Bis(glutathionyl)spermidine + Hydroperoxide <-> H2O + ROH + Trypanothione disulfide in the cytosol. trypanothione:hydroperoxide oxidoreductase, encoded by bcp.